Pentose and glucuronate interconversions in Lactobacillus sp. HMSC056D05
Subsystem of Lactobacillus sp. HMSC056D05 (Tjmoutinho/Lactobacillus), a genome-scale metabolic model of Lactobacillus sp. HMSC056D05. It holds 17 reactions and 18 genes.
The model file names no subsystems; reactions are grouped by the subsystem or pathway that their identifiers have in BiGG, VMH, KEGG or MetaCyc, so a group may be only a fragment of its pathway.

- L-ribulose-5-phosphate <=> D-Xylulose5-phosphate in the cytosol. L-ribulose-5-phosphate 4-epimerase (EC 5.1.3.4), encoded by 1739473_._3_._peg_._249.
- ATP + D-Lyxulose <=> ADP + H+ + D-Xylulose5-phosphate in the cytosol. ATP:D-xylulose 5-phosphotransferase (EC 2.7.1.17), encoded by 1739473_._3_._peg_._1591.
- ATP + D-Ribulose <=> ADP + H+ + D-Ribulose5-phosphate in the cytosol. ATP:D-ribulose 5-phosphotransferase (EC 2.7.1.16, 2.7.1.47), encoded by 1739473_._3_._peg_._719 or 1739473_._3_._peg_._720.
- Xylose <=> D-Lyxulose in the cytosol. D-xylose aldose-ketose-isomerase (EC 5.3.1.5), encoded by 1739473_._3_._peg_._45 or 1739473_._3_._peg_._796.
- UTP + Glucose-1-phosphate <=> PPi + UDP-glucose in the cytosol. UTP:alpha-D-glucose-1-phosphate uridylyltransferase (EC 2.7.7.9), encoded by 1739473_._3_._peg_._76.
- ATP + 3-Dehydro-L-gulonate <=> ADP + H+ + 3-keto-L-gulonate-6-phosphate in the cytosol. ATP:3-dehydro-L-gulonate 6-phosphotransferase (EC 2.7.1.53), encoded by 1739473_._3_._peg_._1651.
- D-Galacturonate <=> D-Tagaturonate in the cytosol. D-Galacturonate aldose-ketose-isomerase (EC 5.3.1.12), encoded by 1739473_._3_._peg_._2756.
- ATP + L-Lyxulose <=> ADP + H+ + L-Xylulose 1-phosphate in the cytosol. ATP:L-xylulose 1-phosphotransferase (EC 2.7.1.5), encoded by 1739473_._3_._peg_._1536 or 1739473_._3_._peg_._1651.
- L-Xylulose 1-phosphate <=> Glycerone-phosphate + Glycolaldehyde in the cytosol. L-xylulose 1-phosphate glycolaldehyde-lyase (glycerone-phosphate-forming) (EC 4.1.2.19), encoded by 1739473_._3_._peg_._2908.
- L-ribulose-5-phosphate <=> L-Xylulose 5-phosphate in the cytosol. L-ribulose-5-phosphate 3-epimerase (EC 5.-.-.-, 5.1.3.1, 5.1.3.22), encoded by 1739473_._3_._peg_._1437 or 1739473_._3_._peg_._2446.
- ATP + L-Lyxulose <=> ADP + H+ + L-Xylulose 5-phosphate in the cytosol. ATP:L-xylulose 5-phosphotransferase (EC 2.7.1.53), encoded by 1739473_._3_._peg_._1651.
- NAD + D-Mannonate <=> NADH + H+ + D-Fructuronate in the cytosol. D-Mannonate:NAD+ 5-oxidoreductase (EC 1.1.1.57), encoded by 1739473_._3_._peg_._2758.
- Glucuronate <=> D-Fructuronate in the cytosol. D-glucuronate aldose-ketose-isomerase (EC 5.3.1.12), encoded by 1739473_._3_._peg_._2756.
- NADP + L-Lyxitol <=> NADPH + H+ + L-Arabinose in the cytosol. L-Arabitol:NADP+ 1-oxidoreductase (EC 1.1.1.21), encoded by 1739473_._3_._peg_._2126.
- L-Arabinose <=> L-Ribulose in the cytosol. L-Arabinose aldose-ketose-isomerase (EC 5.3.1.4), encoded by 1739473_._3_._peg_._756.
- D-Mannonate => H2O + 2-keto-3-deoxygluconate in the cytosol. D-mannonate hydro-lyase (EC 4.2.1.8), encoded by 1739473_._3_._peg_._2757.
- NAD + 2-keto-3-deoxygluconate <=> NADH + H+ + 2,5-Diketo-3-deoxy-D-gluconate in the cytosol. 2-Dehydro-3-deoxy-D-gluconate:NAD+ 5-oxidoreductase (EC 1.1.1.125, 1.1.1.127), encoded by 1739473_._3_._peg_._1516 or 1739473_._3_._peg_._1516.

Genes: 1739473_._3_._peg_._1591, 1739473_._3_._peg_._249, 1739473_._3_._peg_._719, 1739473_._3_._peg_._720, 1739473_._3_._peg_._756, 1739473_._3_._peg_._45, 1739473_._3_._peg_._796, 1739473_._3_._peg_._76, 1739473_._3_._peg_._1516, 1739473_._3_._peg_._1651, 1739473_._3_._peg_._2756, 1739473_._3_._peg_._1536, 1739473_._3_._peg_._1437, 1739473_._3_._peg_._2446, 1739473_._3_._peg_._2758, 1739473_._3_._peg_._2126, 1739473_._3_._peg_._2757, 1739473_._3_._peg_._2908